One subsystem of AGORA2 Clostridium clostridioforme CM201, a genome-scale metabolic model of Clostridium clostridioforme CM201, version 2.01: 18 reactions and 42 genes.

- S-Adenosyl-L-homocysteine + H2O ⇌ Adenosine + L-homocysteine in the cytosol. Adenosylhomocysteinase (EC 3.3.1.1), encoded by g.32465.CDS.655. MetaNetX MNXR578.
- O-Acetyl-L-homoserine + Reduced thioredoxin + thiosulfate(2-) ⇌ Acetate + H+ + L-homocysteine + Sulfite + Oxidized thioredoxin in the cytosol. O-Acetyl-L-homoserine acetate-lyase (EC 2.5.1.49), encoded by 999410.3.peg.1292 or 999410.3.peg.1497 or 999410.3.peg.2636 or 999410.3.peg.3458 or 999410.3.peg.5191 or 999410.3.peg.5222. MetaNetX MNXR93985.
- O-Acetyl-L-serine + Reduced thioredoxin + thiosulfate(2-) ⇌ Acetate + L-cysteine + H+ + Sulfite + Oxidized thioredoxin in the cytosol. cysteine synthase (Thiosulfate) (EC 2.5.1.47), encoded by 999410.3.peg.1307 or 999410.3.peg.5227. MetaNetX MNXR82091.
- L-Methionine Sulfoxide + Reduced thioredoxin ⇌ H2O + L-methionine + Oxidized thioredoxin in the cytosol. L-methionine-S-oxide reductase, reversible (EC 1.8.4.13, 1.8.4.14), encoded by g.32465.CDS.4430. MetaNetX MNXR83306.
- ATP + H2O + L-methionine → S-Adenosyl-L-methionine + phosphate + Diphosphate in the cytosol. Methionine Adenosyltransferase (EC 2.5.1.6), encoded by g.32465.CDS.5266 or g.32465.CDS.1118 or g.32465.CDS.4792. Rhea 21083; KEGG R00177; MetaNetX MNXR101407.
- L-homocysteine + L-serine → L-cystathionine + H2O in the cytosol. Cystathionine Beta-Synthase (EC 4.2.1.22), encoded by 999410.3.1307_5.peg or 999410.3.5227_5.peg. Rhea 10115; KEGG R01290; MetaNetX MNXR97019.
- L-cystathionine + H2O → L-homocysteine + Ammonium + Pyruvate in the cytosol. cystathionine b-lyase (EC 4.4.1.8), encoded by 999410.3.1517_18.peg. MetaNetX MNXR93712.
- 5-Methyltetrahydrofolate + L-homocysteine → H+ + L-methionine + 5,6,7,8-Tetrahydrofolate in the cytosol. Methionine Synthase (EC 2.1.1.13), encoded by 999410.3.2789.peg. Rhea 11175; KEGG R00946; MetaNetX MNXR101481.
- S-Adenosyl-L-homocysteine + H2O ⇌ Adenine + S-Ribosyl-L-homocysteine in the cytosol. S-adenosylhomocysteine nucleosidase reversible (EC 3.2.2.9), encoded by (g.32465.CDS.5684 or g.32465.CDS.1009) and (g.32465.CDS.1009 or g.32465.CDS.5684). MetaNetX MNXR579.
- S-Ribosyl-L-homocysteine → 4,5-dihydroxy-2,3-pentanedione + L-homocysteine in the cytosol. S-ribosylhomocysteine cleavage enzyme (EC 4.4.1.21), encoded by g.32465.CDS.1455. MetaNetX MNXR4623.
- O-Acetyl-L-homoserine + Hydrogen sulfide → Acetate + H+ + L-homocysteine in the cytosol. O-acetylhomoserine (thiol)-lyase (EC 2.5.1.49), encoded by 999410.3.1292.peg or 999410.3.1497.peg or 999410.3.2636.peg or 999410.3.3458.peg or 999410.3.5191.peg or 999410.3.5222.peg. MetaNetX MNXR30666.
- 2-Hydroxy-3-keto-5-methylthiopentenyl-1-phosphate → 2,3-diketo-5-methylthio-1-phosphopentane in the cytosol. 2-Hydroxy-3-keto-5-methylthiopentenyl-1-phosphate isomerase (EC 5.3.2.5), encoded by g.32465.CDS.1995. MetaNetX MNXR20759.
- L-homoserine + Succinyl-CoA → CoA + O-Succinyl-L-homoserine in the cytosol. homoserine O-succinyltransferase (EC 2.3.1.46), encoded by 999410.3.4246.peg. MetaNetX MNXR3051.
- Hydrogen sulfide + O-Succinyl-L-homoserine → H+ + L-homocysteine + Succinate in the cytosol. O-succinylhomoserine lyase (H2S), irreversible (EC 4.2.99.9), encoded by g.32465.CDS.1772 or g.32465.CDS.1255 or g.32465.CDS.2077 or g.32465.CDS.4947 or g.32465.CDS.3114 or g.32465.CDS.5619. MetaNetX MNXR32404.
- 3-Mercaptolactate + NAD+ ⇌ H+ + 3-mercaptopyruvate + NADH in the cytosol. 3-Mercaptolactate:NAD+ Oxidoreductase (EC 1.1.1.27), encoded by g.32465.CDS.650. MetaNetX MNXR69411.
- Acetyl-CoA + L-serine → O-Acetyl-L-serine + CoA in the cytosol. Serine acetyltransferase (EC 2.3.1.30), encoded by 999410.3.2542_4.peg or 999410.3.449_4.peg or 999410.3.5633_4.peg or 999410.3.992_1.peg. MetaNetX MNXR4808.
- O-Acetyl-L-serine + Hydrogen sulfide → Acetate + L-cysteine + H+ in the cytosol. cysteine synthase (EC 2.5.1.47), encoded by 999410.3.1307_5.peg or 999410.3.5227_5.peg. MetaNetX MNXR30965.
- L-serine → Ammonium + Pyruvate in the cytosol. L-Serine Ammonia-Lyase Ec:4.3.1.17, encoded by g.32465.CDS.4086 and (g.32465.CDS.4773 or g.32465.CDS.5308). MetaNetX MNXR84190.

Subsystem: Methionine and cysteine metabolism